superpathway of glucose and xylose degradation in an organism or community that the file does not name
Subsystem of UTI89 (PaulineGHG/aucomana), a genome-scale metabolic model of an organism or community that the file does not name. It holds 7 reactions and 16 genes.

- 2-phospho-D-glycerate <-> H2O + phosphoenolpyruvate in the cytosol. enolase, encoded by (UTI89_C1768) or (UTI89_C3148) or (UTI89_C4552).
- H+ + phosphoenolpyruvate + ADP -> pyruvate + ATP in the cytosol. pyruvate kinase I, encoded by (UTI89_C2058) or (UTI89_C1868).
- (R)-lactate + NAD+ <-> pyruvate + NADH + H+ in the cytosol. D-lactate dehydrogenase, encoded by (UTI89_C2407) or (UTI89_C1623).
- D-erythrose 4-phosphate + D-xylulose 5-phosphate <-> β-D-fructofuranose 6-phosphate + D-glyceraldehyde 3-phosphate in the cytosol. transketolase II, encoded by (UTI89_C2789 and UTI89_C4400) or (UTI89_C3323) or (UTI89_C4400) or (UTI89_C2789).
- D-glyceraldehyde 3-phosphate + phosphate + NAD+ <-> H+ + 3-phospho-D-glyceroyl phosphate + NADH in the cytosol. glyceraldehyde-3-phosphate dehydrogenase A, encoded by (UTI89_C1638) or (UTI89_C1975).
- 3-phospho-D-glycerate + ATP <-> 3-phospho-D-glyceroyl phosphate + ADP in the cytosol. phosphoglycerate kinase, encoded by UTI89_C3309.
- 2-phospho-D-glycerate <-> 3-phospho-D-glycerate in the cytosol. 2,3-bisphosphoglycerate-independent phosphoglycerate mutase, encoded by (UTI89_C4157) or (UTI89_C0752) or (UTI89_C5168).

Genes: UTI89_C1768, UTI89_C3148, UTI89_C4552, UTI89_C2789, UTI89_C4400, UTI89_C3323, UTI89_C4157, UTI89_C0752, UTI89_C5168, UTI89_C2407, UTI89_C1623, UTI89_C1638, UTI89_C1975, UTI89_C2058, UTI89_C1868, UTI89_C3309